SRR9220660.asm1 (Gibbons-Lab/2021_microbiome_course_data): Alternate Carbon and Nitrogen source, Nucleotide Metabolism
Organism: an organism or community that the file does not name
4 reactions and 2 genes.
The model file names no subsystems; reactions are grouped by the subsystem or pathway that their identifiers have in BiGG, VMH, KEGG or MetaCyc, so a group may be only a fragment of its pathway.

1. Urate oxidase, EC 1.7.3.3
   H2O + O2 + Urate => 5-Hydroxyisourate + Hydrogen peroxide + H+  (cytosol)
   Genes: k141_706_5

2. Hydroxyisourate hydrolase, EC 3.5.2.17
   5-Hydroxyisourate + H2O <=> 5-Hydroxy-2-oxo-4-ureido-2,5-dihydro-1H-imidazole-5-carboxylate  (cytosol)
   Genes: k141_703_354

3. 2 oxo 4 hydroxy 4 carboxy 5 ureidoimidazoline decarboxylase  alltn R producing
   5-Hydroxy-2-oxo-4-ureido-2,5-dihydro-1H-imidazole-5-carboxylate + H+ => Allantoin + CO2  (cytosol)
   Genes: none (spontaneous)

4. Allantoin racemase
   Allantoin (alltn__R_c) <=> Allantoin (alltn_c)  (cytosol)

Genes: k141_703_354, k141_706_5